EMBL GEMs Varibaculum cambriense DSM 15806: genome-scale metabolic model of Varibaculum cambriense DSM 15806
Built automatically with CarveMe from the RefSeq genome (Machado et al. 2018, PMID 30192979).

The model has 833 reactions, 658 metabolites and 447 genes. Metabolites by compartment: cytosol 485, extracellular space 90, periplasm 83.
The model file names no subsystems; reactions are grouped by the subsystem or pathway that their identifiers have in BiGG, VMH, KEGG or MetaCyc, so a group may be only a fragment of its pathway.

Subsystems (reactions, genes):
- Exchange and demand reactions: 91, 0
- Cofactor and Prosthetic Group Biosynthesis: 68, 56
- Transport, Inner Membrane: 59, 29
- Transport: 55, 49
- Nucleotide Salvage Pathway: 55, 33
- Alternate Carbon Metabolism: 52, 48
- Cell Envelope Biosynthesis: 42, 25
- Glycerophospholipid metabolism: 32, 9
- Transport, extracellular: 31, 17
- Transport, Outer Membrane Porin: 27, 0
- Glycolysis / Gluconeogenesis: 21, 21
- Arginine and proline metabolism: 20, 15
- Purine and Pyrimidine Biosynthesis: 19, 18
- Tyrosine, Tryptophan, and Phenylalanine Metabolism: 18, 15
- Methionine Metabolism: 17, 11
- Inorganic Ion Transport and Metabolism: 16, 9
- Valine, leucine, and isoleucine metabolism: 15, 10
- Histidine metabolism: 10, 11
- Oxidative Phosphorylation: 10, 14
- Pyruvate metabolism: 9, 8
- Cysteine Metabolism: 9, 6
- Threonine and Lysine Metabolism: 9, 7
- Folate Metabolism: 8, 6
- Reactions with no subsystem: 8, 6
- Citric Acid Cycle: 7, 10
- Glycine and Serine Metabolism: 7, 7
- Murein Recycling: 6, 6
- 4 hydroxyphenylacetate catabolism: 5, 2
- Pentose phosphate pathway: 5, 5
- Alanine and Aspartate Metabolism: 4, 6
- Polyprenyl Metabolism: 4, 1
- Murein Biosynthesis: 4, 4
- Lipopolysaccharide Biosynthesis / Recycling: 4, 0
- Tyrosine metabolism: 3, 1
- Lysine biosynthesis: 3, 2
- Glycerolipid metabolism: 3, 4
- Central Metabolism: 3, 7
- Galactose metabolism: 3, 1
- Amino Acid Metabolism: 3, 5
- Anaplerotic Reactions: 3, 3
- Nucleotide Metabolism: 2, 2
- Redox Metabolism: 2, 5
- Methylglyoxal Metabolism: 2, 3
- Carbohydrates and related molecules: 2, 1
- ATP-driven transport: 2, 4
- Pyrimidine metabolism: 2, 1
- Purine metabolism: 2, 1
- Folate biosynthesis: 2, 0
- Riboflavin metabolism: 2, 2
- Fructose and mannose metabolism: 2, 2
- Glutamate metabolism: 2, 2
- Glyoxylate Metabolism: 2, 1
- Vitamins and Cofactor Biosynthesis: 2, 2
- Sugar Metabolism: 2, 2
- Biomass and maintenance functions: 2, 3
- Sulfur metabolism: 2, 0
- Respiration: 2, 2
- Aminosugars metabolism: 1, 1
- Nucleotides: 1, 1
- IMP Biosynthesis: 1, 1
- Ubiquinone Biosynthesis: 1, 1
- UTP/CTP de novo Synthesis: 1, 1
- Fatty acid activation: 1, 3
- Phosphate and sulfur: 1, 0
- Membrane bioenergetics: 1, 1
- Glyoxylate and dicarboxylate metabolism: 1, 0
- Glutathione metabolism: 1, 1
- Butanoate metabolism: 1, 1
- Transport, Outer Membrane: 1, 0
- Glycine, serine, alanine, and threonine metabolism: 1, 0
- Channel-type facilitator: 1, 2
- Respiratory chain: 1, 1
- Starch and sucrose metabolism: 1, 1
- 1 2 Propanediol Catabolism: 1, 1
- Inositol Metabolism: 1, 1
- Wood Ljungadhl Pathway: 1, 0
- Energy Metabolism: 1, 2
- NAD Metabolism: 1, 1
- Nicotinate and nicotinamide metabolism: 1, 1
- Fatty Acid Metabolism: 1, 0
- CoA Biosynthesis: 1, 1
- Pentose and glucuronate interconversions: 1, 2
- Secondary transporters: 1, 0
- Cofactor Metabolism: 1, 1
- Oxidoreduction of electron transfer metabolites: 1, 1
- Cofactor and Prosthetic Group Metabolism: 1, 3
- Tryptophan metabolism: 1, 2
- Aminosugar metabolism: 1, 1

Biomass reaction Biomass reaction: 0.000215957 10-Formyltetrahydrofolate + 0.497466 L-Alanine + 0.000215957 S-Adenosyl-L-methionine + 0.286451 L-Arginine + 0.233442 L-Asparagine + 0.233442 L-Aspartate + 52.4155 ATP + 0.00504062 Calcium + 0.00504062 Chloride + 0.000557809 Coenzyme A + 9.68419e-05 Co2+ + 0.129292 CTP + 0.000686609 Cu2+ + 0.0886878 L-Cysteine + 0.0253397 DATP + 0.0261638 DCTP + 0.0261638 DGTP + 0.0253397 DTTP + 0.000215957 Flavin adenine dinucleotide oxidized + 0.00650293 Fe2+ + 0.00756142 Fe3+ + 0.254849 L-Glutamine + 0.254849 L-Glutamate + 0.59329 Glycine + 0.208303 GTP + 47.0666 H2O + 0.0917461 L-Histidine + 0.281354 L-Isoleucine + 0.189029 Potassium + 0.436303 L-Leucine + 0.332324 L-Lysine + 0.148832 L-Methionine + 0.00840103 Magnesium + 0.000215957 5,10-Methylenetetrahydrofolate + 0.000669178 Mn2+ + 9.68419e-05 Menaquinol 8 + 0.00177318 Nicotinamide adenine dinucleotide + 0.000432883 Nicotinamide adenine dinucleotide phosphate + 0.179414 L-Phenylalanine + 0.214074 L-Proline + 0.000215957 Pyridoxal 5'-phosphate + 0.000215957 Riboflavin + 0.208977 L-Serine + 0.004201 Sulfate + 0.000215957 5,6,7,8-Tetrahydrofolate + 0.000215957 Thiamine diphosphate + 0.245675 L-Threonine + 0.0550478 L-Tryptophan + 0.133541 L-Tyrosine + 0.0968419 Undecaprenyl-diphospho-N-acetylmuramoyl-(N-acetylglucosamine)-L-ala-D-glu-meso-2,6-diaminopimeloyl-D-ala-D-ala + 0.139553 UTP + 0.409798 L-Valine + 0.000330231 Zinc => 52.2462 ADP + 52.2462 H+ + 52.242 Phosphate + 0.749462 Diphosphate